One subsystem of EMBL GEMs Corynebacterium ammoniagenes DSM 20306 DSM 20306 9 6, a genome-scale metabolic model of Corynebacterium ammoniagenes DSM 20306 DSM 20306 9 6: 57 reactions and 38 genes.
The model file names no subsystems; reactions are grouped by the subsystem or pathway that their identifiers have in BiGG, VMH, KEGG or MetaCyc, so a group may be only a fragment of its pathway.

1. Adenosine deaminase, EC 3.5.4.4
   Adenosine + H+ + H2O → Inosine + Ammonium  (cytosol)
   Genes: WP_003849699.1

2. Inosine hydrolase, EC 3.2.2.8
   H2O + Inosine → Hypoxanthine + D-Ribose  (cytosol)
   Genes: WP_075761526.1

3. Hypoxanthine phosphoribosyltransferase (Hypoxanthine), EC 2.4.2.8
   Hypoxanthine + 5-Phospho-alpha-D-ribose 1-diphosphate → IMP + Diphosphate  (cytosol)
   Genes: WP_003847704.1

4. Adenylate kinase, EC 2.7.4.3
   AMP + ATP ⇌ 2 ADP  (cytosol)
   Genes: WP_003848305.1

5. Adentylate kinase (GTP), EC 2.7.4.4
   AMP + GTP ⇌ ADP + GDP  (cytosol)
   Genes: WP_003848305.1

6. Adenylate cyclase, EC 4.6.1.1
   ATP → CAMP + Diphosphate  (cytosol)
   Genes: WP_003846159.1 or WP_003846616.1

7. 3',5'-cyclic-nucleotide phosphodiesterase, EC 3.1.4.53
   CAMP + H2O → AMP + H+  (cytosol)

8. AMP nucleosidase, EC 3.2.2.4
   AMP + H2O → Adenine + Alpha-D-Ribose 5-phosphate  (cytosol)
   Genes: WP_003846579.1

9. Adenine phosphoribosyltransferase, EC 2.4.2.8
   Adenine + 5-Phospho-alpha-D-ribose 1-diphosphate → AMP + Diphosphate  (cytosol)
   Genes: WP_003845654.1

10. Ap4A synthetase, EC 2.7.7
   2 ATP + H+ → P1,P4-Bis(5'-adenosyl) tetraphosphate + Diphosphate  (cytosol)
   Genes: WP_040355679.1

11. Ap4A hydrolase, EC 3.6.1.41
   P1,P4-Bis(5'-adenosyl) tetraphosphate + H2O → 2 ADP + 2 H+  (cytosol)
   Genes: WP_003845625.1

12. ATP amine hydrolysis (spontaneous), EC 3.5.4.18
   ATP + H+ + H2O → ITP + Ammonium  (cytosol)
   Genes: none (spontaneous)

13. Adentylate kinase (ITP)
   AMP + ITP ⇌ ADP + IDP  (cytosol)
   Genes: WP_003848305.1

14. Nucleoside-triphosphatase (ITP), EC 3.6.1.5
   H2O + ITP → H+ + IDP + Phosphate  (cytosol)
   Genes: WP_003847388.1

15. Nucleoside triphosphate pyrophosphorylase (itp), EC 3.6.1.8
   H2O + ITP → H+ + IMP + Diphosphate  (cytosol)
   Genes: WP_003847202.1

16. Cytosine deaminase, EC 3.5.4.1
   Cytosine + H+ + H2O → Ammonium + Uracil  (cytosol)
   Genes: WP_040354801.1

17. Uracil phosphoribosyltransferase, EC 2.4.2.9
   5-Phospho-alpha-D-ribose 1-diphosphate + Uracil → Diphosphate + UMP  (cytosol)
   Genes: WP_040354696.1 or WP_040356374.1

18. UMP kinase, EC 2.7.4.4
   ATP + UMP ⇌ ADP + UDP  (cytosol)
   Genes: WP_003845966.1 or WP_003847069.1 or WP_040354369.1

19. Cytidylate kinase (CMP), EC 2.7.4.25
   ATP + CMP ⇌ ADP + CDP  (cytosol)
   Genes: WP_003845966.1 or WP_003847069.1

20. Nucleoside-diphosphate kinase (ATP:CDP), EC 2.7.4.6
   ATP + CDP ⇌ ADP + CTP  (cytosol)
   Genes: WP_003847296.1

21. Nucleoside-triphosphatase (CTP), EC 3.6.1.5
   CTP + H2O → CDP + H+ + Phosphate  (cytosol)
   Genes: WP_003847388.1

22. Ribonucleoside-diphosphate reductase (CDP), EC 1.17.4.1
   CDP + Reduced thioredoxin → DCDP + H2O + Oxidized thioredoxin  (cytosol)
   Genes: WP_003847022.1 or (WP_003847168.1 and WP_040355374.1)

23. Cytidylate kinase (dCMP), EC 2.7.4.25
   ATP + DCMP ⇌ ADP + DCDP  (cytosol)
   Genes: WP_003845966.1

24. Nucleoside-diphosphate kinase (ATP:dCDP), EC 2.7.4.6
   ATP + DCDP ⇌ ADP + DCTP  (cytosol)
   Genes: WP_003847296.1

25. DCTP deaminase, EC 3.5.4.13
   DCTP + H+ + H2O → DUTP + Ammonium  (cytosol)
   Genes: WP_003847836.1

26. DUTP diphosphatase, EC 3.6.1.23
   DUTP + H2O → DUMP + H+ + Diphosphate  (cytosol)
   Genes: WP_003846321.1 or WP_040354482.1

27. Thymidylate synthase, EC 2.1.1.45
   DUMP + 5,10-Methylenetetrahydrofolate → 7,8-Dihydrofolate + DTMP  (cytosol)
   Genes: WP_003845449.1 or WP_003846497.1

28. DTMP kinase, EC 2.7.4.9
   ATP + DTMP ⇌ ADP + DTDP  (cytosol)
   Genes: WP_003847371.1

29. Nucleoside-diphosphate kinase (ATP:dTDP), EC 2.7.4.6
   ATP + DTDP ⇌ ADP + DTTP  (cytosol)
   Genes: WP_003847296.1

30. Nucleoside triphosphate pyrophosphorylase (dttp), EC 3.6.1.19
   DTTP + H2O → DTMP + H+ + Diphosphate  (cytosol)
   Genes: WP_003846321.1

31. Nucleoside-diphosphate kinase (ATP:dUDP), EC 2.7.4.6
   ATP + DUDP ⇌ ADP + DUTP  (cytosol)
   Genes: WP_003847296.1

32. Nucleoside triphosphate pyrophosphorylase (dctp), EC 3.6.1.65
   DCTP + H2O → DCMP + H+ + Diphosphate  (cytosol)
   Genes: WP_003845322.1 or WP_003846321.1 or WP_003848879.1 or WP_003849511.1

33. Nucleoside triphosphate pyrophosphorylase (ctp), EC 3.6.1.8
   CTP + H2O → CMP + H+ + Diphosphate  (cytosol)
   Genes: WP_003845322.1 or WP_003846321.1 or WP_003848879.1 or WP_003849511.1

34. GTP diphosphohydrolase, EC 3.6.1.5
   GTP + 2 H2O → GMP + 2 H+ + 2 Phosphate  (cytosol)
   Genes: WP_040354519.1

35. Guanylate kinase (GMP:ATP), EC 2.7.4.8
   ATP + GMP ⇌ ADP + GDP  (cytosol)
   Genes: WP_040354615.1

36. GTP amine hydrolysis (spontaneous)
   GTP + H+ + H2O → Ammonium + XTP  (cytosol)
   Genes: none (spontaneous)

37. Nucleoside triphosphate pyrophosphorylase (xtp), EC 3.6.1.66
   H2O + XTP → H+ + Diphosphate + Xanthosine 5'-phosphate  (cytosol)
   Genes: WP_003847202.1

38. Guanine deaminase, EC 3.5.4.3
   Guanine + H+ + H2O → Ammonium + Xanthine  (cytosol)
   Genes: WP_040354918.1

39. Nucleoside-diphosphate kinase (ATP:GDP), EC 2.7.4.6
   ATP + GDP ⇌ ADP + GTP  (cytosol)
   Genes: WP_003847296.1

40. Nucleoside-diphosphate kinase (ATP:UDP), EC 2.7.4.6
   ATP + UDP ⇌ ADP + UTP  (cytosol)
   Genes: WP_003847296.1

41. Nucleoside triphosphate pyrophosphorylase (utp), EC 3.6.1.8
   H2O + UTP → H+ + Diphosphate + UMP  (cytosol)
   Genes: WP_003846321.1

42. Nicotinate-nucleotide adenylyltransferase, EC 2.7.7.18
   ATP + H+ + Nicotinate D-ribonucleotide ⇌ Deamino-NAD+ + Diphosphate  (cytosol)
   Genes: WP_003849399.1

43. Nucleoside-triphosphatase (GTP), EC 3.6.5.6
   GTP + H2O → GDP + H+ + Phosphate  (cytosol)
   Genes: WP_003847388.1

44. Nucleoside triphosphate pyrophosphorylase (gtp), EC 3.6.1.8
   GTP + H2O → GMP + H+ + Diphosphate  (cytosol)
   Genes: WP_003846321.1 or WP_003847062.1

45. Nucleoside triphosphate pyrophosphorylase (atp), EC 3.6.1.8
   ATP + H2O → AMP + H+ + Diphosphate  (cytosol)
   Genes: WP_003846321.1

46. Nucleoside triphosphate tripolyhydrolase
   GTP + H2O → Guanosine + Inorganic triphosphate  (cytosol)
   Genes: WP_003849270.1

47. Guanosine kinase, EC 2.7.1.73
   ATP + Guanosine → ADP + GMP + H+  (cytosol)

48. Ribonucleoside-diphosphate reductase (ADP), EC 1.17.4.1
   ADP + Reduced thioredoxin → DADP + H2O + Oxidized thioredoxin  (cytosol)
   Genes: WP_003847022.1

49. Deoxyadenylate kinase, EC 2.7.4.3
   ATP + DAMP ⇌ ADP + DADP  (cytosol)
   Genes: WP_003846997.1

50. Nucleoside-diphosphate kinase (ATP:dADP), EC 2.7.4.6
   ATP + DADP ⇌ ADP + DATP  (cytosol)
   Genes: WP_003847296.1

51. Nucleoside triphosphate pyrophosphorylase (datp), EC 3.6.1.19
   DATP + H2O → DAMP + H+ + Diphosphate  (cytosol)
   Genes: WP_003846321.1

52. Ribonucleoside-diphosphate reductase (GDP), EC 1.17.4.1
   GDP + Reduced thioredoxin → DGDP + H2O + Oxidized thioredoxin  (cytosol)
   Genes: WP_003847022.1 or (WP_003847168.1 and WP_040355374.1)

53. Deoxyguanylate kinase (dGMP:ATP), EC 2.7.4.8
   ATP + DGMP ⇌ ADP + DGDP  (cytosol)
   Genes: WP_040354615.1

54. Nucleoside-diphosphate kinase (ATP:dGDP), EC 2.7.4.6
   ATP + DGDP ⇌ ADP + DGTP  (cytosol)
   Genes: WP_003847296.1

55. Nucleoside triphosphate pyrophosphorylase (dgtp), EC 3.6.1.19
   DGTP + H2O → DGMP + H+ + Diphosphate  (cytosol)
   Genes: WP_003846321.1 or WP_003847062.1

56. Nucleoside triphosphate tripolyhydrolase, EC 3.1.5.1
   DGTP + H2O → Deoxyguanosine + Inorganic triphosphate  (cytosol)
   Genes: WP_003849270.1

57. Ribonucleoside-diphosphate reductase (UDP), EC 1.17.4.1
   Reduced thioredoxin + UDP → DUDP + H2O + Oxidized thioredoxin  (cytosol)
   Genes: WP_003847022.1

Subsystem: Nucleotide Salvage Pathway